De Novo Triacylglycerol Biosynthesis TG(18:0/18:3(6Z,9Z,12Z)/24:1(15Z)) (SMP0074656, PW075672)

Organism: Bos taurus
Category: Metabolic

Description:
A triglyceride (TG, triacylglycerol, TAG, or triacylglyceride) is an ester derived from glycerol and three fatty acids. Triglycerides are the main constituents of body fat in humans and other animals, as well as vegetable fat. They are also present in the blood to enable the bidirectional transference of adipose fat and blood glucose from the liver, and are a major component of human skin oils (Wikipedia). De novo biosynthesis of triglycerides is also known as the phosphatidic acid pathway, and it is mainly associated with the liver and adipose tissue. All membrane-localized enzymes are coloured dark green in the image. First, dihydroxyacetone phosphate (or glycerone phosphate) from glycolysis is used by the cytosolic enzyme glycerol-3-phosphate dehydrogenase [NAD(+)] to synthesize sn-glycerol 3-phosphate. Second, the mitochondrial outer membrane enzyme glycerol-3-phosphate acyltransferase esterifies an acyl-group to the sn-1 position of sn-glycerol 3-phosphate to form 1-acyl-sn-glycerol 3-phosphate (lysophosphatidic acid or LPA). The next three steps are localized to the endoplasmic reticulum membrane. The enzyme 1-acyl-sn-glycerol-3-phosphate acyltransferase converts LPA into phosphatidic acid (1,2-diacyl-sn-glycerol 3-phosphate) by esterifying an acyl-group to the sn-2 position of the glycerol backbone. Next, magnesium-dependent phosphatidate phosphatase catalyzes the conversion of phosphatidic acid into diacylglycerol. Last, the enzyme diacylglycerol O-acyltransferase synthesizes triacylglycerol from diacylglycerol and a fatty acyl-CoA.

Proteins:
Glycerol-3-phosphate dehydrogenase [NAD(+)], cytoplasmic (GPD1, Q5EA88); Dihydroxyacetone phosphate acyltransferase (GNPAT, A4IF87); Lipin 1 (LPIN1, E1BPE8); Diacylglycerol O-acyltransferase 1 (DGAT1, Q8MK44); 1-acyl-sn-glycerol-3-phosphate acyltransferase alpha (AGPAT1, Q95JH2)

Metabolites:
Coenzyme A; DG(18:0/18:3(6Z,9Z,12Z)/0:0); Dihydroxyacetone phosphate; Glycerol 3-phosphate; Hydrogen Ion; LPA(18:0/0:0); NAD; NADH; Nervonoyl-CoA; PA(18:0/18:3(6Z,9Z,12Z)); Phosphate; Stearoyl-CoA; TG(18:0/18:3(6Z,9Z,12Z)/24:1(15Z)); Water; gamma-Linolenoyl-CoA

Reactions and transport:
1. NADH + Dihydroxyacetone phosphate + Hydrogen Ion => NAD + Glycerol 3-phosphate; catalysed by Glycerol-3-phosphate dehydrogenase [NAD(+)], cytoplasmic (GPD1)
2. Stearoyl-CoA + Glycerol 3-phosphate => Coenzyme A + LPA(18:0/0:0); catalysed by Dihydroxyacetone phosphate acyltransferase (GNPAT)
3. Transport: LPA(18:0/0:0) [Mitochondrial Outer Membrane] => LPA(18:0/0:0) [Endoplasmic Reticulum Membrane]
4. LPA(18:0/0:0) + gamma-Linolenoyl-CoA => Coenzyme A + PA(18:0/18:3(6Z,9Z,12Z)); catalysed by 1-acyl-sn-glycerol-3-phosphate acyltransferase alpha (AGPAT1)
5. PA(18:0/18:3(6Z,9Z,12Z)) + Water => DG(18:0/18:3(6Z,9Z,12Z)/0:0) + Phosphate; catalysed by Lipin 1 (LPIN1)
6. Nervonoyl-CoA + DG(18:0/18:3(6Z,9Z,12Z)/0:0) => Coenzyme A + TG(18:0/18:3(6Z,9Z,12Z)/24:1(15Z)); catalysed by Diacylglycerol O-acyltransferase 1 (DGAT1)

Linked pathways:
Glycolysis via Dihydroxyacetone phosphate